# Cardiolipin Biosynthesis CL(15:0/17:0/i-18:0/a-21:0) (SMP0279456)

Organism: Mus musculus
Category: Metabolite Pathway / Metabolic

## Reactions among these elements
1. Dihydroxyacetone phosphate + NADH => Glycerol 3-phosphate + NAD; enzyme: Glycerol-3-phosphate dehydrogenase [NAD(+)], cytoplasmic (Gpd1)
2. Pentadecanoyl-CoA + Glycerol 3-phosphate => Coenzyme A + LysoPA(15:0/0:0); enzyme: Glycerol-3-phosphate acyltransferase (Gpam), glycerol-3-phosphate acyltransferase

## Proteins
Glycerol-3-phosphate dehydrogenase [NAD(+)], cytoplasmic (Gpd1, P13707); Glycerol-3-phosphate dehydrogenase [NAD(+)], cytoplasmic (Gpd1, Q5DTS5); 1-Acyl-sn-glycerol-3-phosphate acyltransferase epsilon (Agpat5, Q9D1E8); 1-acyl-sn-glycerol-3-phosphate acyltransferase epsilon (Agpat5, Q8CGN6); Phosphatidate cytidylyltransferase 2 (Cds2, Q99L43); Phosphatidate cytidylyltransferase 2 (Cds2, Q6NSU1); CDP-diacylglycerol--glycerol-3-phosphate 3-phosphatidyltransferase, mitochondrial (Pgs1, Q8BHF7); CDP-diacylglycerol--glycerol-3-phosphate 3-phosphatidyltransferase, mitochondrial (Pgs1, Q8R4R7); Phosphatidylglycerophosphatase and protein-tyrosine phosphatase 1 (Ptpmt1, Q66GT5); Phosphatidylglycerophosphatase and protein-tyrosine phosphatase 1 (Ptpmt1, Q9D622); Glycerol-3-phosphate acyltransferase; Cardiolipin synthase

## Genes in the diagram
Gpam, Crls1

## Metabolites
CDP-DG(i-18:0/a-21:0); Coenzyme A; Cytidine monophosphate; Cytidine triphosphate; Dihydroxyacetone phosphate; Glycerol 3-phosphate; Heptadecanoyl-CoA; Hydrogen Ion; LysoPA(15:0/0:0); NAD; NADH; Pentadecanoyl-CoA; PG(16:0/16:0); Phosphate; Pyrophosphate; Water

## Description
Cardiolipin (CL) is an important component of the inner mitochondrial membrane where it constitutes about 20% of the total lipid composition. It is essential for the optimal function of numerous enzymes that are involved in mitochondrial energy metabolism (Wikipedia). Cardiolipin biosynthesis occurs mainly in the mitochondria, but there also exists an alternative synthesis route for CDP-diacylglycerol that takes place in the endoplasmic reticulum. This second route may supplement this pathway. All membrane-localized enzymes are coloured dark green in the image. First, dihydroxyacetone phosphate (or glycerone phosphate) from glycolysis is used by the cytosolic enzyme glycerol-3-phosphate dehydrogenase [NAD(+)] to synthesize sn-glycerol 3-phosphate. Second, the mitochondrial outer membrane enzyme glycerol-3-phosphate acyltransferase esterifies an acyl-group to the sn-1 position of sn-glycerol 3-phosphate to form 1-acyl-sn-glycerol 3-phosphate (lysophosphatidic acid or LPA). Third, the enzyme 1-acyl-sn-glycerol-3-phosphate acyltransferase converts LPA into phosphatidic acid (PA or 1,2-diacyl-sn-glycerol 3-phosphate) by esterifying an acyl-group to the sn-2 position of the glycerol backbone. PA is then transferred to the inner mitochondrial membrane to continue cardiolipin synthesis. Fourth, magnesium-dependent phosphatidate cytidylyltransferase catalyzes the conversion of PA into CDP-diacylglycerol. Fifth, CDP-diacylglycerol--glycerol-3-phosphate 3-phosphatidyltransferase synthesizes phosphatidylglycerophosphate (PGP). Sixth, phosphatidylglycerophosphatase and protein-tyrosine phosphatase dephosphorylates PGP to form phosphatidylglycerol (PG). Last, cardiolipin synthase catalyzes the synthesis of cardiolipin by transferring a phosphatidyl group from a second CDP-diacylglycerol to PG. It requires a divalent metal cation cofactor.

## References
PMID 3027100, PMID 3755721, PMID 3015943, PMID 1721057, PMID 16682971, PMID 16141072